One subsystem of AGORA2 Helicobacter pylori BCS100H1, a genome-scale metabolic model of Helicobacter pylori BCS100H1, version 2.01: 51 reactions and 28 genes.
Reactions are grouped by the subsystem they have in other AGORA2 strains.

1. 2,3-Cyclic UMP 3-nucleotidohydrolase, EC 3.1.4.16
   2,3-cyclic UMP(1-) + H2O -> 3-UMP(2-) + H+  (cytoplasm)
   Genes: HPBCS100H1_RS06520 or WP_001233588.1
   MetaNetX MNXR34

2. 2,3-Cyclic CMP 3-nucleotidohydrolase, EC 3.1.4.16
   2,3-Cyclic CMP + H2O -> 3-cmp + H+  (cytoplasm)
   Genes: HPBCS100H1_RS06520 or WP_001233588.1
   MetaNetX MNXR35

3. 2,3-Cyclic AMP 3-nucleotidohydrolase, EC 3.1.4.16
   2,3-Cyclic AMP + H2O -> 3-AMP(2-) + H+  (cytoplasm)
   Genes: HPBCS100H1_RS06520 or WP_001233588.1
   MetaNetX MNXR36

4. 2,3-Cyclic GMP 3-nucleotidohydrolase, EC 3.1.4.16
   2,3-Cyclic GMP + H2O -> 3-GMP + H+  (cytoplasm)
   Genes: WP_001233588.1 or HPBCS100H1_RS06520
   MetaNetX MNXR37

5. Adenylate Kinase, EC 2.7.4.3
   AMP + ATP <-> 2 ADP  (cytoplasm)
   Genes: 981210.3.940_17.peg
   Rhea 12976; KEGG R00127; MetaNetX MNXR95450

6. adenylate kinase (Inorganic triphosphate), EC 2.7.4.3
   AMP + triphosphate(5-) <-> ADP + Diphosphate  (cytoplasm)
   Genes: WP_000811194.1 or HPBCS100H1_RS04505
   MetaNetX MNXR480

7. Adentylate Kinase (GTP), EC 2.7.4.10, 2.7.4.4
   AMP + GTP <-> ADP + GDP  (cytoplasm)
   Genes: 981210.3.940_17.peg
   MetaNetX MNXR95452

8. Adenosine Kinase, EC 2.7.1.20, 2.7.1.74
   Adenosine + ATP -> ADP + AMP + H+  (cytoplasm)
   Genes: WP_000601289.1 or HPBCS100H1_RS03635
   Rhea 20827; KEGG R00185; MetaNetX MNXR95456

9. 3, 5-Bisphosphate Nucleotidase, EC 3.1.3.7, 3.1.3.97
   H2O + adenosine 3,5-bismonophosphate(4-) -> AMP + phosphate  (cytoplasm)
   Rhea 10043; KEGG R00188; MetaNetX MNXR96321

10. Cytidylate Kinase (CMP), EC 2.7.4.14, 2.7.4.25
   ATP + CMP <-> ADP + CDP  (cytoplasm)
   Rhea 11603; KEGG R00512; MetaNetX MNXR97047

11. adenylate kinase (CTP)
   AMP + CTP <-> ADP + CDP  (cytoplasm)
   Genes: 981210.3.940_17.peg

12. Nucleoside-Diphosphate Kinase (ATP:CDP), EC 2.7.4.6
   ATP + CDP <-> ADP + CTP  (cytoplasm)
   Genes: HPBCS100H1_RS01390 or ndk
   Rhea 25240; KEGG R00570; MetaNetX MNXR101936

13. dCTP deaminase, EC 3.5.4.13
   CTP + H2O + H+ -> Ammonium + UTP  (cytoplasm)
   Genes: HPBCS100H1_RS00845 or WP_000523087.1
   MetaNetX MNXR82167

14. Nucleoside-Diphosphate Kinase (ATP:UDP), EC 2.7.4.6
   ATP + UDP <-> ADP + UTP  (cytoplasm)
   Genes: 981210.3.294_16.peg
   Rhea 25101; KEGG R00156; MetaNetX MNXR101935

15. Uridine triphosphate:AMP phosphotransferase, EC 2.7.4.10
   AMP + UTP <-> ADP + UDP  (cytoplasm)
   Genes: 981210.3.940_17.peg
   MetaNetX MNXR73615

16. Ribonucleoside-Diphosphate Reductase (CDP), EC 1.17.4.1
   CDP + Reduced thioredoxin -> dCDP + H2O + Oxidized thioredoxin  (cytoplasm)
   Genes: HPBCS100H1_RS00805 or HPBCS100H1_RS02780
   KEGG R02024; MetaNetX MNXR104064

17. adenylate kinase (dCTP)
   AMP + dCTP <-> ADP + dCDP  (cytoplasm)
   Genes: 981210.3.940_17.peg

18. Nucleoside-Diphosphate Kinase (ATP:dCDP), EC 2.7.4.6
   ATP + dCDP <-> ADP + dCTP  (cytoplasm)
   Genes: HPBCS100H1_RS01390 or ndk
   Rhea 27681; KEGG R02326; MetaNetX MNXR101939

19. dCTP deaminase, EC 3.5.4.13
   dCTP + H2O + H+ -> dUTP + Ammonium  (cytoplasm)
   Genes: HPBCS100H1_RS00845 or WP_000523087.1
   Rhea 22683; KEGG R02325; MetaNetX MNXR97201

20. adenylate kinase (dUTP)
   AMP + dUTP <-> ADP + dUDP  (cytoplasm)
   Genes: 981210.3.940_17.peg

21. Nucleoside-Diphosphate Kinase (ATP:dUDP), EC 2.7.4.6
   ATP + dUDP <-> ADP + dUTP  (cytoplasm)
   Genes: HPBCS100H1_RS01390 or ndk
   Rhea 28585; KEGG R02331; MetaNetX MNXR101938

22. ATP:dUMP Phosphotransferase, EC 3.2.1.18
   ATP + dUMP <-> ADP + dUDP  (cytoplasm)
   Genes: HPBCS100H1_RS02000 or gmk or WP_000289746.1
   MetaNetX MNXR70065

23. Deoxyguanylate Kinase (dGMP:ATP), EC 2.7.4.12, 2.7.4.13, 2.7.4.8
   ATP + dGMP <-> ADP + dGDP  (cytoplasm)
   Genes: HPBCS100H1_RS02000 or gmk or gmk or HPBCS100H1_RS02000
   Rhea 12700; KEGG R02090; MetaNetX MNXR97320

24. adenylate kinase (dGTP)
   AMP + dGTP <-> ADP + dGDP  (cytoplasm)
   Genes: 981210.3.940_17.peg

25. Nucleoside-Diphosphate Kinase (ATP:dGDP), EC 2.7.4.6
   ATP + dGDP <-> ADP + dGTP  (cytoplasm)
   Genes: HPBCS100H1_RS01390 or ndk
   Rhea 27693; KEGG R01857; MetaNetX MNXR96118

26. Deoxyuridine Phosphorylase, EC 2.4.2.1, 2.4.2.2, 2.4.2.3, 2.4.2.4
   Deoxyuridine + phosphate <-> 2-Deoxy-D-ribose 1-phosphate + uracil  (cytoplasm)
   Genes: HPBCS100H1_RS06980 or WP_000187652.1 or WP_025447001.1
   Rhea 22827; KEGG R02484; MetaNetX MNXR97818

27. Nucleoside-Diphosphate Kinase (ATP:GDP), EC 2.7.4.6
   ATP + GDP <-> ADP + GTP  (cytoplasm)
   Genes: HPBCS100H1_RS01390 or ndk
   Rhea 27689; KEGG R00330; MetaNetX MNXR96119

28. Nucleoside-Diphosphate Kinase (ATP:DIDP), EC 2.7.4.6
   ATP + dIDP <-> ADP + dITP(4-)  (cytoplasm)
   Genes: ndk
   Rhea 30942; KEGG R03530; MetaNetX MNXR101934

29. Nucleoside-Diphosphate Kinase (ATP:IDP), EC 2.7.4.6
   ATP + IDP(3-) <-> ADP + ITP(3-)  (cytoplasm)
   Genes: HPBCS100H1_RS01390 or ndk
   Rhea 30350; KEGG R00722; MetaNetX MNXR101941

30. ATP:nucleoside-phosphate phosphotransferase
   ATP + Nucleoside phosphate <-> ADP + Nucleoside diphosphate  (cytoplasm)
   Genes: HPBCS100H1_RS02000 or gmk

31. guanosine-3,5-bis(diphosphate) 3-diphosphatase, EC 3.1.7.2
   H2O + Guanosine 3,5-bis(diphosphate) -> GDP + Diphosphate  (cytoplasm)
   Genes: HPBCS100H1_RS00310
   MetaNetX MNXR69771

32. Purine-Nucleoside Phosphorylase (Adenosine), EC 2.4.2.1
   Adenosine + phosphate <-> Adenine + alpha-D-Ribose 1-phosphate  (cytoplasm)
   Genes: HPBCS100H1_RS06980 or WP_000187652.1 or WP_025447001.1
   Rhea 27645; KEGG R01561; MetaNetX MNXR103343

33. Purine-Nucleoside Phosphorylase (Xanthosine), EC 2.4.2.-, 2.4.2.1
   phosphate + xanthosine <-> alpha-D-Ribose 1-phosphate + Xanthine  (cytoplasm)
   Genes: HPBCS100H1_RS06980 or WP_025447001.1 or WP_000187652.1
   Rhea 27641; KEGG R02297; MetaNetX MNXR103349

34. Ribonucleoside-Diphosphate Reductase (ADP), EC 1.17.4.1
   ADP + Reduced thioredoxin -> dADP + H2O + Oxidized thioredoxin  (cytoplasm)
   Genes: HPBCS100H1_RS00805 or HPBCS100H1_RS02780
   KEGG R02017; MetaNetX MNXR104060

35. adenylate kinase (dATP)
   AMP + dATP <-> ADP + dADP  (cytoplasm)
   Genes: 981210.3.940_17.peg

36. guanylate kinase (GMPdATP), EC 2.7.4.8
   dATP + GMP <-> dADP + GDP  (cytoplasm)
   Genes: gmk or HPBCS100H1_RS02000
   MetaNetX MNXR69139

37. Nucleoside-Diphosphate Kinase (ATP:dADP), EC 2.7.4.6
   ATP + dADP <-> ADP + dATP  (cytoplasm)
   Genes: HPBCS100H1_RS01390 or ndk
   Rhea 27677; KEGG R01137; MetaNetX MNXR101940

38. ATP:AMP Phosphotransferase Ec:2.7.4.11
   ATP + dAMP(2-) <-> ADP + dADP  (cytoplasm)
   Genes: WP_000811194.1 or HPBCS100H1_RS04505
   MetaNetX MNXR68634

39. Ribonucleoside-Diphosphate Reductase (GDP), EC 1.17.4.1
   GDP + Reduced thioredoxin -> dGDP + H2O + Oxidized thioredoxin  (cytoplasm)
   Genes: HPBCS100H1_RS00805 or HPBCS100H1_RS02780
   KEGG R02019; MetaNetX MNXR104062

40. Ribonucleoside-Diphosphate Reductase (UDP), EC 1.17.4.1
   Reduced thioredoxin + UDP -> dUDP + H2O + Oxidized thioredoxin  (cytoplasm)
   Genes: HPBCS100H1_RS00805 or HPBCS100H1_RS02780
   KEGG R02018; MetaNetX MNXR104066

41. Sulfate Adenylyltransferase, EC 2.7.7.4
   ATP + H+ + sulfate -> 5-adenylyl sulfate(2-) + Diphosphate  (cytoplasm)
   Genes: 981210.3.751_11.peg
   KEGG R00529; MetaNetX MNXR104240

42. Thymidylate Synthase, EC 2.1.1.45
   dUMP + 5,10-Methylenetetrahydrofolate -> 7,8-Dihydrofolate + dTMP  (cytoplasm)
   KEGG R02101; MetaNetX MNXR104889

43. DTMP Kinase, EC 2.7.4.12, 2.7.4.13, 2.7.4.9
   ATP + dTMP -> ADP + dTDP  (cytoplasm)
   Genes: HPBCS100H1_RS05160 or WP_000289746.1
   Rhea 13520; KEGG R02094; MetaNetX MNXR97804

44. adenylate kinase (dTTP)
   AMP + dTTP <-> ADP + dTDP  (cytoplasm)
   Genes: 981210.3.940_17.peg

45. Nucleoside-Diphosphate Kinase (ATP:dTDP), EC 2.7.4.6
   ATP + dTDP <-> ADP + dTTP  (cytoplasm)
   Genes: HPBCS100H1_RS01390 or ndk
   Rhea 27685; KEGG R02093; MetaNetX MNXR101937

46. UMP Kinase, EC 2.7.4.14, 2.7.4.22, 2.7.4.4
   ATP + UMP <-> ADP + UDP  (cytoplasm)
   Genes: HPBCS100H1_RS04505 or WP_000811194.1 or gmk or HPBCS100H1_RS02000
   KEGG R00158; MetaNetX MNXR105118

47. Adenylosuccinate Synthase, EC 6.3.4.4
   L-aspartate + GTP + IMP -> N6-(1,2-Dicarboxyethyl)-AMP + GDP + 2 H+ + phosphate  (cytoplasm)
   Genes: 981210.3.352.peg
   Rhea 15756; KEGG R01135; MetaNetX MNXR95495

48. Guanylate Kinase (GMP:ATP), EC 2.7.4.8
   ATP + GMP <-> ADP + GDP  (cytoplasm)
   Genes: HPBCS100H1_RS02000 or gmk or HPBCS100H1_RS02000 or gmk
   Rhea 20783; KEGG R00332; MetaNetX MNXR100144

49. GMP Reductase, EC 1.7.1.7
   GMP + 2 H+ + NADPH -> IMP + NADP+ + Ammonium  (cytoplasm)
   Genes: 981210.3.94.peg
   Rhea 17188; KEGG R01134; MetaNetX MNXR100382

50. IMP Dehydrogenase, EC 1.1.1.205
   H2O + IMP + NAD+ -> H+ + NADH + Xanthosine 5-phosphate  (cytoplasm)
   Genes: 981210.3.690_19.peg or 981210.3.691_19.peg
   Rhea 11711; KEGG R01130; MetaNetX MNXR100830

51. GMP Synthase, EC 6.3.5.2
   ATP + L-glutamine + H2O + Xanthosine 5-phosphate -> AMP + L-glutamate + GMP + 2 H+ + Diphosphate  (cytoplasm)
   Genes: 981210.3.768_17.peg
   Rhea 11683; KEGG R01231; MetaNetX MNXR100384

Genes: HPBCS100H1_RS06520, WP_001233588.1, 981210.3.940_17.peg, WP_000811194.1, HPBCS100H1_RS04505, WP_000601289.1, HPBCS100H1_RS03635, 981210.3.352.peg, HPBCS100H1_RS00845, WP_000523087.1, HPBCS100H1_RS02000, gmk, HPBCS100H1_RS05160, WP_000289746.1, HPBCS100H1_RS06980, WP_000187652.1, WP_025447001.1, 981210.3.94.peg, 981210.3.768_17.peg, 981210.3.690_19.peg, 981210.3.691_19.peg, HPBCS100H1_RS01390, ndk, 981210.3.294_16.peg, HPBCS100H1_RS00310, HPBCS100H1_RS00805, HPBCS100H1_RS02780, 981210.3.751_11.peg

Subsystem: Nucleotide interconversion